One subsystem of Lactobacillus plantarum strain Nizo2753 (Tjmoutinho/Lactobacillus), a genome-scale metabolic model of Lactiplantibacillus plantarum: 4 reactions and 2 genes.
The model file names no subsystems; reactions are grouped by the subsystem or pathway that their identifiers have in BiGG, VMH, KEGG or MetaCyc, so a group may be only a fragment of its pathway.

reaction | equation | compartment | EC | gene rule | PMID
rxn07875 | H2O + NAD + Geranial <-> NADH + 2 H+ + Geranic acid | cytosol | 1.2.1.-, 1.2.1.86 | 1590_._209_._peg_._2953 | -
3-hydroxy-3-(4-methylpent-3-en-1-yl)glutaryl-CoA acetate-lyase (7-methyl-3-oxooct-6-enoyl-CoA-forming) | 3-Hydroxy-3-(4-methylpent-3-en-1-yl)glutaryl-CoA <-> Acetate + 7-Methyl-3-oxo-6-octenoyl-CoA | cytosol | 4.1.3.26, 4.1.3.4 | 1590_._209_._peg_._1076 | -
rxn07876 | H2O + NAD + (R)-(+)-Citronellal <-> NADH + 2 H+ + Citronellate | cytosol | 1.2.1.- | 1590_._209_._peg_._2953 | -
rxn07885 | H2O + NAD + (S)-(-)-Citronellal <-> NADH + 2 H+ + Citronellate | cytosol | 1.2.1.- | 1590_._209_._peg_._2953 | -

Genes: 1590_._209_._peg_._2953, 1590_._209_._peg_._1076

Subsystem: Geraniol degradation